Path2Models BMID000000142245: Carbon fixation pathways in prokaryotes
Organism: Chlamydia trachomatis IU824
14 reactions and 19 genes.
The model assigns no subsystems; reactions are grouped by the KEGG pathway of their KEGG reaction, so a group may be only a fragment of its pathway. Arrows are two-way because the pipeline did not curate directions.

reaction | equation | compartment | EC | gene rule | PMID
MNXR4958_i: Succinate:CoA ligase (ADP-forming) | ADP + phosphate + succinyl-CoA(5-) <-> CoA + succinate(2-) + ATP | intracellular | 6.2.1.4, 6.2.1.5 | BN197_8341 or BN197_8351 | -
MNXR14596_i: succinyl-CoA:malate CoA-transferase | succinyl-CoA(5-) + (S)-malate <-> (S)-malyl-CoA + succinate(2-) | intracellular | 2.8.3.- | BN197_8341 or BN197_8351 | -
MNXR2338_i: (S)-malate hydro-lyase (fumarate-forming) | H2O + fumarate(2-) <-> (S)-malate | intracellular | 4.2.1.2 | BN197_8691 | -
MNXR3464_i: (S)-malate:NAD+ oxidoreductase | H(+) + NADH(2-) + oxaloacetate <-> NAD(+) + (S)-malate | intracellular | 1.1.1.299, 1.1.1.37, 1.1.1.38 | BN197_3791 | -
MNXR3644_i: 5-methyltetrahydrofolate:NAD+ oxidoreductase | H(+) + NADH(2-) + (6R)-5,10-methylenetetrahydrofolate <-> 5-methyltetrahydrofolate(2-) + NAD(+) | intracellular | 1.5.1.20 | - | -
MNXR358_i: Acetyl-CoA:carbon-dioxide ligase (ADP-forming) | H(+) + malonyl-CoA(5-) + ADP + phosphate <-> acetyl-CoA(4-) + ATP + bicarbonate | intracellular | 6.4.1.2 | BN197_1241 or BN197_1251 or BN197_2651 or BN197_2931 | -
MNXR56605_i: pyruvate:ferredoxin 2-oxidoreductase (CoA-acetylating) | H(+) + CO(2) + reduced ferredoxin + acetyl-CoA(4-) <-> CoA + oxidized ferredoxin + pyruvate | intracellular | 1.2.7.-, 1.2.7.1 | BN197_2451 or BN197_2461 or BN197_2471 or BN197_5651 | -
MNXR3972_i: 2-oxoglutarate:ferredoxin oxidoreductase (decarboxylating) | 2 H(+) + CO(2) + 2 reduced ferredoxin + succinyl-CoA(5-) <-> CoA + 2 oxidized ferredoxin + 2-oxoglutarate | intracellular | 1.2.7.3 | BN197_0551 or BN197_0561 or BN197_4041 or BN197_5651 | -
MNXR4414_i: ATP:pyruvate,water phosphotransferase | H2O + pyruvate + ATP <-> 2 H(+) + AMP + phosphoenolpyruvate + phosphate | intracellular | 2.7.9.2 | BN197_3341 | -
MNXR4381_i: phosphate:oxaloacetate carboxy-lyase (adding phosphate;phosphoenolpyruvate-forming) | H(+) + oxaloacetate + phosphate <-> CO(2) + H2O + phosphoenolpyruvate | intracellular | 4.1.1.31 | BN197_7201 | -
MNXR3642_i: 5,10-methylenetetrahydrofolate:NADP+ oxidoreductase | (6R)-5,10-methylenetetrahydrofolate + NADP(+) <-> (6R)-5,10-methenyltetrahydrofolate + NADPH | intracellular | 1.5.1.5 | BN197_0791 or MetaCyc_GJU4_82_MONOMER | -
MNXR3641_i: 5,10-Methenyltetrahydrofolate 5-hydrolase (decyclizing) | H2O + (6R)-5,10-methenyltetrahydrofolate <-> H(+) + 10-formyltetrahydrofolate(2-) | intracellular | 3.5.4.9, 6.3.4.3 | BN197_0791 or MetaCyc_GJU4_82_MONOMER | -
MNXR2319_i: Formate:tetrahydrofolate ligase (ADP-forming) | ATP + formate + (6S)-5,6,7,8-tetrahydrofolate <-> 10-formyltetrahydrofolate(2-) + ADP + phosphate | intracellular | 3.5.4.9, 6.3.4.3 | - | -
MNXR443_i: citrate hydro-lyase (cis-aconitate-forming) | H2O + cis-aconitate(3-) <-> citrate | intracellular | 4.2.1.3, 4.2.1.4 | - | -